Pseudomonas_SEED_model (gregmedlock/psy_recon), a genome-scale metabolic model of an organism or community that the file does not name: subsystems with one or two reactions
The model file names no subsystems; reactions are grouped by the subsystem or pathway that their identifiers have in BiGG, VMH, KEGG or MetaCyc, so a group may be only a fragment of its pathway.

- H2O + Isochorismate → Pyruvate + 2,3-Dihydroxy-2,3-dihydrobenzoate in the cytosol_0. Isochorismate pyruvate-hydrolase (EC 3.3.2.1), no gene assigned.
Subsystem: Biosynthesis of siderophore group nonribosomal peptides

- H+ + 6-Oxohexanoate ⇌ H2O + Cyclohexan-1,2-dione in the cytosol_0. cyclohexane 1 2 dione acylhydrolase decyclizing (EC 3.7.1.11), no gene assigned.
- H2O + O2 + Cyclohexanamine ⇌ NH3 + H2O2 + Cyclohexanone in the cytosol_0. Cyclohexylamine:oxygen oxidoreductase (deaminating) (EC 1.4.3.12), no gene assigned.
Subsystem: Caprolactam degradation

- H2O + H+ + Guanosine ⇌ NH3 + Xanthosine in the cytosol_0. Guanosine aminohydrolase (EC 3.5.4.15), no gene assigned.
Subsystem: superpathway of purines degradation in plants

- Glycerol-3-phosphate + Ubiquinone-8 → Glycerone-phosphate + Ubiquinol-8 in the cytosol_0. sn glycerol 3 phosphate ubiquinone 8 oxidoreductase (EC 1.1.5.3, 1.1.99.5), no gene assigned.
- Glycerol-3-phosphate + 2-Demethylmenaquinone 8 → Glycerone-phosphate + 2-Demethylmenaquinol 8 in the cytosol_0. anaerobic glycerol 3 phosphate dehydrogenase (EC 1.1.5.3, 1.1.99.5), no gene assigned.
Subsystem: glycerol-3-phosphate to cytochrome bo oxidase electron transfer

- H2O + PPi → 2 Phosphate + H+ in the cytosol_0. diphosphate phosphohydrolase (EC 3.6.1.1), no gene assigned.
Subsystem: (aminomethyl)phosphonate degradation

- cis-2-Chlorodienelactone ⇌ trans-2-Chlorodienelactone in the cytosol_0. cis 2 Chloro 4 carboxymethylenebut 2 en 1 4 olide cis trans isomerase (EC 5.2.1.10), no gene assigned.
Subsystem: Chlorocyclohexane and chlorobenzene degradation

- Kievitone hydrate ⇌ H2O + Kievitone in the cytosol_0. Kievitone-hydrate hydro-lyase (EC 4.2.1.95), no gene assigned.
Subsystem: kievitone detoxification

- CTP + Ciliatine ⇌ PPi + H+ + CMPciliatine in the cytosol_0. CTP:ethanolamine-phosphate cytidylyltransferase (EC 2.7.7.14), no gene assigned.
Subsystem: Phosphonate and phosphinate metabolism

- H2O + 6-Oxo-2-hydroxycyclohexane-1-carboxyl-CoA ⇌ H+ + 3-Hydroxypimelyl-CoA in the cytosol_0. rxn03872 (EC 3.1.2.-, 3.7.1.21), no gene assigned.
Subsystem: anaerobic aromatic compound degradation (Thauera aromatica)

- NAD + 2-Deoxy-D-gluconate ⇌ NADH + H+ + 3-Dehydro-2-deoxy-D-gluconate in the cytosol_0. 2-deoxy-D-gluconate 3-dehydrogenase (EC 1.1.1.125), no gene assigned.
Subsystem: 2-deoxy-D-glucose 6-phosphate degradation

- H2O + NAD + beta-Alanopine ⇌ NADH + Pyruvate + H+ + beta-Alanine in the cytosol_0. N D 1 carboxyethyl beta alanine NAD plus oxidoreductase beta alanine forming (EC 1.5.1.26), no gene assigned.
Subsystem: pyruvate fermentation to opines

- (3S)-Citryl-CoA ⇌ Acetyl-CoA + Oxaloacetate + H+ in the cytosol_0. 3S citryl CoA oxaloacetate lyase acetyl CoA forming (EC 4.1.3.34), no gene assigned.
- Fumarate + FADH2 → FAD + Succinate + H+ in the cytosol_0. Succinate:(acceptor) oxidoreductase (EC 1.3.99.1), no gene assigned.
Subsystem: Carbon fixation pathways in prokaryotes

- NADPH + 4 H+ + 3 Malonyl-CoA + 4-Coumaroyl-CoA ⇌ H2O + NADP + 4 CoA + 3 CO2 + Isoliquiritigenin in the cytosol_0. malonyl-CoA:4-coumaroyl-CoA malonyltransferase (cyclizing, reducing) (EC 1.3.1.-, 2.3.1.170, 2.3.1.74), no gene assigned.
Subsystem: Flavonoid biosynthesis

- L-Glutamate + L-3-Cyanoalanine ⇌ H2O + gamma-Glutamyl-beta-cyanoalanine in the cytosol_0. (5-Glutamyl)-peptide:amino-acid 5-glutamyltransferase (EC 2.3.2.2), no gene assigned.
- (Z)-Phenylacetaldehyde oxime ⇌ H2O + Benzyl cyanide in the cytosol_0. (Z)-phenylacetaldehyde-oxime hydro-lyase (EC 4.99.1.7), no gene assigned.
Subsystem: Cyanoamino acid metabolism

- NADPH + O2 + H+ + (+)-Limonene ⇌ H2O + NADP + (+)-trans-Carveol in the cytosol_0. limonene NADPH oxygen oxidoreductase 6 hydroxylating (EC 1.14.13.80, 1.14.14.53), no gene assigned.
Subsystem: Monoterpenoid biosynthesis

- 2 Sucrose ⇌ D-Glucose + 1F-beta-D-Fructosylsucrose in the cytosol_0. sucrose sucrose 1 beta D fructosyltransferase (EC 2.4.1.99), no gene assigned.
Subsystem: fructan biosynthesis

- H2O + Dehydroepiandrosterone sulfate ⇌ Sulfate + H+ + DHA in the cytosol_0. 3beta-Hydroxyandrost-5-en-17-one 3-sulfate sulfohydrolase (EC 3.1.6.2), no gene assigned.
Subsystem: Steroid hormone biosynthesis

- Glycerol [cytosol_0] ⇌ Glycerol [extracellular_0]. glycerol transport in/out via diffusion reversible, no gene assigned.
Subsystem: glycerol degradation I

- ATP + Dephospho-CoA ⇌ Adenine + 2'-(5''-triphosphoribosyl)-3'-dephospho-CoA in the cytosol_0. ATP 3 dephospho CoA 5 triphosphoribosyltransferase (EC 2.4.2.52, 2.7.8.25), no gene assigned.
Subsystem: citrate lyase activation

- H2O + Digalactosylceramide ⇌ Galactose + Cerebroside in the cytosol_0. Digalactosylceramide galactohydrolase (EC 3.2.1.22), no gene assigned.
- Neu5Ac + Cerebroside ⇌ H2O + GM4 in the cytosol_0. Acylneuraminyl hydrolase (EC 3.2.1.18), no gene assigned.
Subsystem: Sphingolipid metabolism

- S-Adenosyl-L-methionine + Myricetin ⇌ S-Adenosyl-homocysteine + H+ + Laricitrin in the cytosol_0. S-adenosyl-L-methionine:myricetin O-methyltransferase (EC 2.1.1.149, 2.1.1.267), no gene assigned.
- S-Adenosyl-L-methionine + Laricitrin ⇌ S-Adenosyl-homocysteine + H+ + Syringetin in the cytosol_0. S-adenosyl-L-methionine:myricetin O-methyltransferase (EC 2.1.1.149), no gene assigned.
Subsystem: Flavone and flavonol biosynthesis

- Glycerol-3-phosphate + strcoa → CoA + 1-octadecanoyl-sn-glycerol 3-phosphate in the cytosol_0. acyl CoA sn glycerol 3 phosphate 1 O acyltransferase (EC 2.3.1.15), no gene assigned.
Subsystem: superpathway of phospholipid biosynthesis I (bacteria)

- L-Arginine + Glyceraldehyde3-phosphate ⇌ Phosphate + H+ + L-N2-(2-Carboxyethyl)arginine in the cytosol_0. rxn03762 (EC 2.5.1.66), no gene assigned.
Subsystem: Clavulanic acid biosynthesis

- dTDP-4-oxo-6-deoxy-D-glucose ⇌ H2O + dTDP-3,4-dioxo-2,6-dideoxy-D-glucose in the cytosol_0. 4 6 Dideoxy 4 oxo dTDP D glucose 2 3 hydro lyase dTDP 3 4 dioxo 2 6 dideoxy D glucose forming (EC 4.2.1.-, 4.2.1.159), no gene assigned.
Subsystem: Polyketide sugar unit biosynthesis

- H2O + Benzamide → NH3 + Benzoate in the cytosol_0. Acylamide aminohydrolase (EC 3.5.1.4), no gene assigned.
- H+ + 4-Hydroxybenzoate ⇌ CO2 + Phenol in the cytosol_0. 4 hydroxybenzoate carboxy lyase phenol forming (EC 4.1.1.61), no gene assigned.
Subsystem: Aminobenzoate degradation

- O2 + Resacetophenone ⇌ Formate + 2 H+ + 4-Hydroxybenzoate in the cytosol_0. 2,4'-dihydroxyacetophenone oxidoreductase (C-C-bond-cleaving) (EC 1.13.11.41), no gene assigned.
- 1,2-Bis(4-hydroxyphenyl)-2-propanol ⇌ H2O + 4,4'-Dihydroxy-alpha-methylstilbene in the cytosol_0. rxn04694 (EC 4.2.1.-), no gene assigned.
Subsystem: Bisphenol degradation

- 2 GSH + 15(S)-HPETE ⇌ H2O + Oxidized glutathione + 15(S)-HETE in the cytosol_0. Glutathione: 15-HPETE oxidoreductase (EC 1.11.1.9), no gene assigned.
- 2 GSH + 5(S)-HPETE ⇌ H2O + Oxidized glutathione + 5-HETE in the cytosol_0. Glutathione: 5-HPETE oxidoreductase (EC 1.11.1.9), no gene assigned.
Subsystem: Arachidonic acid metabolism

- CMP + 2 H+ + Plasmenylethanolamine ⇌ CDPethanolamine + 1-Alkenyl-2-acylglycerol in the cytosol_0. rxn07261 (EC 2.7.8.1), no gene assigned.
- CDPethanolamine + 1-Alkyl-2-acylglycerol ⇌ CMP + 2 H+ + 1-Alkyl-2-acylglycerophosphoethanolamine in the cytosol_0. CDPethanolamine 1 alkyl 2 acylglycerol ethanolaminephosphotransferase (EC 2.7.8.1), no gene assigned.
Subsystem: Ether lipid metabolism

- ATP + Lipoate ⇌ PPi + Lipoyl-AMP in the cytosol_0. ATP:lipoate adenylyltransferase (EC 2.7.7.63), no gene assigned.
Subsystem: Lipoic acid metabolism

- S-Adenosyl-L-methionine + 16-Methoxy-2,3-dihydro-3-hydroxytabersonine ⇌ S-Adenosyl-homocysteine + H+ + Deacetoxyvindoline in the cytosol_0. S Adenosyl L methionine 16 methoxy 2 3 dihydro 3 hydroxytabersonine N methyltransferase (EC 2.1.1.99), no gene assigned.
Subsystem: Indole alkaloid biosynthesis

- Ornithine ⇌ D-Ornithine in the cytosol_0. ornithine racemase (EC 5.1.1.10, 5.1.1.12, 5.1.1.9), no gene assigned.
- L-Arginine ⇌ D-Arginine in the cytosol_0. arginine racemase (EC 5.1.1.9), no gene assigned.
Subsystem: D-Arginine and D-ornithine metabolism

- 2 H+ + 2 O2- → O2 + H2O2 in the cytosol_0. Superoxide:superoxide oxidoreductase (EC 1.15.1.1), no gene assigned.
Subsystem: superoxide radicals degradation

- H2O + GTP → Formate + H+ + 7,8-Dihydroneopterin 3'-triphosphate in the cytosol_0. GTP 7,8-8,9-dihydrolase (EC 3.5.4.16), no gene assigned.
- Farnesylfarnesylgeraniol + 1-4-Dihydroxy-2-naphthoate → CO2 + 2-Demethylmenaquinol 8 + PPi in the cytosol_0. 1,4-dihydroxy-2-naphthoate octaprenyltransferase (EC 2.5.1.74), no gene assigned.
Subsystem: superpathway of chorismate metabolism

- H2O + Choline sulfate → Sulfate + H+ + Choline in the cytosol_0. Choline sulfate sulfohydrolase (EC 3.1.6.6), no gene assigned.
Subsystem: choline-O-sulfate degradation

- L-Malate + Ubiquinone-8 → Oxaloacetate + Ubiquinol-8 in the cytosol_0. FAD dependent malate dehydrogenase (EC 1.1.5.4, 1.1.99.16), no gene assigned.
Subsystem: TCA cycle VII (acetate-producers)

- H2O + NAD + 1-Hydroxy-2-naphthaldehyde ⇌ NADH + 2 H+ + 1-Hydroxy-2-naphthoate in the cytosol_0. rxn03921 (EC 1.2.1.-), no gene assigned.
- H2O + NAD + o-Formylbenzoic acid ⇌ NADH + 2 H+ + Phthalate in the cytosol_0. 2 formylbenzoate NAD plus oxidoreductase (EC 1.2.1.78), no gene assigned.
Subsystem: Polycyclic aromatic hydrocarbon degradation

- Isopentenyldiphosphate + Farnesyldiphosphate → PPi + H+ + trans,trans,cis-Geranylgeranyl diphosphate in the cytosol_0. Farnesyl diphosphate Isopentenyl diphosphate farnesyl cistransferase (EC 2.5.1.-), no gene assigned.
Subsystem: rubber biosynthesis

- kdo2-lipid a + 3 H+ + ADP-L-glycero-D-manno-heptose → ADP + heptosyl-kdo2-lipidA in the cytosol_0. heptosyltransferase I (LPS core synthesis) (EC 2.4.-.-), no gene assigned.
- ADP-L-glycero-D-manno-heptose + heptosyl-kdo2-lipidA ⇌ ADP + heptosyl-heptosyl-kdo2-lipidA in the cytosol_0. heptosyltransferase II (LPS core synthesis) (EC 2.-.-.-), no gene assigned.
Subsystem: Lipid A-core biosynthesis (E. coli K-12)

- DMAPP + Leachianone G ⇌ PPi + H+ + Sophoraflavanone G in the cytosol_0. dimethylallyl-diphosphate:leachianone-G 2''-dimethylallyltransferase (EC 2.5.1.71), no gene assigned.
Subsystem: sophoraflavanone G biosynthesis

- 4-Carboxy-4-hydroxy-2-oxoadipate ⇌ H2O + 4-Carboxy-2-hydroxy-cis,cis-muconate in the cytosol_0. rxn03050 (EC 4.2.1.-, 4.2.1.83), no gene assigned.
Subsystem: gallate degradation II

- H2O + NAD + D-Galacturonate ⇌ NADH + 2 H+ + D-Mucic acid in the cytosol_0. D galacturonate NAD plus 1 oxidoreductase (EC 1.1.1.203), no gene assigned.
Subsystem: D-galacturonate degradation II

- NADP + S-(Hydroxymethyl)glutathione ⇌ NADPH + H+ + S-Formylglutathione in the cytosol_0. S-(hydroxymethyl)glutathione:NADP+ oxidoreductase (EC 1.1.1.284), no gene assigned.
Subsystem: formaldehyde oxidation II (glutathione-dependent)

- H2O + 2-Hydroxyhepta-2,4-dienedioate ⇌ 4-Hydroxy-2-ketopimelate in the cytosol_0. rxn03347 (EC 4.2.1.-), no gene assigned.
- H2O + 2-Oxohept-3-enedioate ⇌ 4-Hydroxy-2-ketopimelate in the cytosol_0. rxn02882 (EC 4.2.1.-, 4.2.1.163), no gene assigned.
Subsystem: 4-hydroxyphenylacetate degradation

- H2O + Selenomethionine ⇌ NH3 + 2-Oxobutyrate + Methaneselenol in the cytosol_0. Selenomethionine methanethiol-lyase (deaminating) (EC 4.4.1.1, 4.4.1.11), no gene assigned.
- H2O + ATP + Selenide ⇌ Phosphate + AMP + 2 H+ + Selenophosphate in the cytosol_0. ATP:selenide, water phosphotransferase (EC 2.7.9.3), no gene assigned.
Subsystem: Selenocompound metabolism

- NAD + 6-Phospho-D-gluconate ⇌ NADH + CO2 + D-Ribulose5-phosphate in the cytosol_0. rxn11040 (EC 1.1.1.343, 1.1.1.44), no gene assigned.
Subsystem: heterolactic fermentation

- CTP + N-Methylethanolamine phosphate ⇌ PPi + CDP-N-methylethanolamine in the cytosol_0. CTP:N-methylethanolamine-phosphate cytidylyltransferase (EC 2.7.7.57), no gene assigned.
Subsystem: superpathway of phospholipid biosynthesis II (plants)

- ADP [cytosol_0] + Phosphate [cytosol_0] + 4 H+ [extracellular_0] ⇌ H2O [cytosol_0] + ATP [cytosol_0] + 3 H+ [cytosol_0]. F1 ATPase (EC 3.6.3.14, 7.1.2.2), no gene assigned.
Subsystem: ATP biosynthesis

- 3 H+ + 3 Malonyl-CoA + Cinnamoyl-CoA ⇌ 4 CoA + 4 CO2 + Pinosylvin in the cytosol_0. Malonyl-CoA:cinnamoyl-CoA malonyltransferase (cyclizing) (EC 2.3.1.146), no gene assigned.
Subsystem: Stilbenoid, diarylheptanoid and gingerol biosynthesis

- NADP + 2'-Hydroxydihydrodaidzein ⇌ NADPH + H+ + 2'-Hydroxydaidzein in the cytosol_0. 2'-hydroxy-2,3-dihydrodaidzein:NADP+ 2-oxidoreductase (EC 1.3.1.51), no gene assigned.
Subsystem: Isoflavonoid biosynthesis

- S-Adenosyl-L-methionine + UroporphyrinogenIII ⇌ S-Adenosyl-homocysteine + H+ + Precorrin 1 in the cytosol_0. S-adenosyl-L-methionine:uroporphyrinogen-III C-methyltransferase (EC 2.1.1.107), no gene assigned.
- S-Adenosyl-L-methionine + Precorrin 1 ⇌ S-Adenosyl-homocysteine + Precorrin 2 in the cytosol_0. S-adenosyl-L-methionine:precorrin-1 C-methyltransferase (EC 2.1.1.107), no gene assigned.
Subsystem: adenosylcobalamin biosynthesis II (aerobic)

- L-Alanine ⇌ D-Alanine in the cytosol_0. alanine racemase (EC 5.1.1.1), no gene assigned.
- 2 D-Alanine + ATP → Ala-Ala + Phosphate + H+ + ADP in the cytosol_0. D-AlanineD-Alanine ligase (ADP-forming) (EC 6.3.2.4), no gene assigned.
Subsystem: D-Alanine metabolism

- NADH + H+ + Ubiquinone-8 → NAD + Ubiquinol-8 in the cytosol_0. dihydronicotinamide adenine dinucleotide coenzyme Q reductase (EC 1.6.5.2, 1.6.5.3, 1.6.5.9), no gene assigned.
- Succinate + Ubiquinone-8 ⇌ Fumarate + Ubiquinol-8 in the cytosol_0. fumarate reductase complex ie FRD involved in anaerobic respiration repressed in aerobic respiration (EC 1.3.5.1, 1.3.99.1), no gene assigned.
Subsystem: aerobic respiration I (cytochrome c)

- L-Methionine ⇌ MTTL + 2-Aminobut-2-enoate in the cytosol_0. L-methionine methanethiol-lyase (EC 4.4.1.11), no gene assigned.
Subsystem: L-methionine degradation II

- HMG-CoA ⇌ Acetyl-CoA + Acetoacetate in the cytosol_0. S 3 hydroxy 3 methylglutaryl CoA acetoacetate lyase acetyl CoA forming (EC 4.1.3.4), no gene assigned.
- Succinyl-CoA + Acetoacetate ⇌ Succinate + Acetoacetyl-CoA in the cytosol_0. succinyl CoA acetoacetate CoA transferase (EC 2.8.3.5), no gene assigned.
Subsystem: Synthesis and degradation of ketone bodies

- H2O + E-Phenylitaconyl-CoA ⇌ (Hydroxymethylphenyl)succinyl-CoA in the cytosol_0. rxn03878 (EC 4.2.1.-), no gene assigned.
- NAD + (Hydroxymethylphenyl)succinyl-CoA ⇌ NADH + H+ + Benzoylsuccinyl-CoA in the cytosol_0. (3S)-3-Hydroxyacyl-CoA:NAD+ oxidoreductase (EC 1.1.1.35), no gene assigned.
Subsystem: Toluene degradation

- NADH + H+ + Chloral hydrate ⇌ H2O + NAD + Trichloroethanol in the cytosol_0. Trichloroethanol:NAD+ oxidoreductase (EC 1.1.1.1), no gene assigned.
Subsystem: Metabolism of xenobiotics by cytochrome P450

- CMP-N-acetylneuraminate + GM3 ⇌ CMP + H+ + GD3 in the cytosol_0. CMP N acetylneuraminate alpha N acetylneuraminyl 2 3 beta D galactoside alpha 2 8 N acetylneuraminyltransferase (EC 2.4.99.8), no gene assigned.
Subsystem: Glycosphingolipid biosynthesis - ganglio series

- ATP + CoA + ocdca → PPi + AMP + H+ + strcoa in the cytosol_0. acyl coenzyme A ligase (EC 6.2.1.3), no gene assigned.
- ATP + CoA + Myristic acid → PPi + AMP + H+ + Myristoyl-CoA in the cytosol_0. acyl coenzyme A ligase (EC 6.2.1.3), no gene assigned.
Subsystem: long-chain fatty acid activation

- NADPH + H+ + N2-Acetyl-L-aminoadipyl-delta-phosphate → NADP + Phosphate + N2-Acetyl-L-aminoadipate semialdehyde in the cytosol_0. rxn04658 (EC 1.2.1.-), no gene assigned.
Subsystem: L-lysine biosynthesis V

- Farnesyldiphosphate ⇌ PPi + H+ + alpha-Farnesene in the cytosol_0. 2E 6E farnesyl diphosphate lyase 3E 6E alpha farnesene forming (EC 4.2.3.46), no gene assigned.
Subsystem: Sesquiterpenoid and triterpenoid biosynthesis

- NAD + CoA + 2-Oxoglutarate ⇌ NADH + CO2 + Succinyl-CoA in the cytosol_0. 2 Oxoglutarate dehydrogenase complex (EC 1.2.1.M9, 1.2.4.2, 1.8.1.4), no gene assigned.
Subsystem: superpathway of cytosolic glycolysis (plants), pyruvate dehydrogenase and TCA cycle

- PRPP + 5-FU ⇌ PPi + 5-Fluorouridine monophosphate in the cytosol_0. 5 fluorouridine monophosphate diphosphate phospho alpha D ribosyl transferase (EC 2.4.2.10), no gene assigned.
- H2O + H+ + 5'-Deoxy-5-fluorocytidine ⇌ NH3 + Doxifluridine in the cytosol_0. 5'-deoxy-5-fluorocytidine aminohydrolase (EC 3.5.4.5), no gene assigned.
Subsystem: Drug metabolism - other enzymes

- H2O + Acrylamide → NH3 + Acrylate in the cytosol_0. AMID5 (EC 3.5.1.4), no gene assigned.
Subsystem: Styrene degradation

- Arsenite [cytosol_0] ⇌ Arsenite [extracellular_0]. arsenite transporter via uniport, no gene assigned.
Subsystem: arsenic detoxification (mammals)

- L-Citramalyl-CoA ⇌ H2O + Itaconyl-CoA in the cytosol_0. 3S citramalyl CoA hydro lyase itaconyl CoA forming (EC 4.2.1.56), no gene assigned.
Subsystem: C5-Branched dibasic acid metabolism

- HCN + Mercaptopyruvate ⇌ Pyruvate + H+ + Thiocyanate in the cytosol_0. 3-mercaptopyruvate:cyanide sulfurtransferase (EC 2.8.1.2), no gene assigned.
Subsystem: L-cysteine degradation III

- ATP + Formate + GAR → ADP + Phosphate + H+ + N-Formyl-GAR in the cytosol_0. glycinamide ribonucleotide transformylase (EC 2.1.2.-), no gene assigned.
Subsystem: superpathway of purine nucleotides de novo biosynthesis II

- NADP + D-glucose-6-phosphate ⇌ NADPH + H+ + 6-phospho-D-glucono-1-5-lactone in the cytosol_0. D glucose 6 phosphate NADP plus 1 oxidoreductase (EC 1.1.1.363, 1.1.1.49), no gene assigned.
Subsystem: pentose phosphate pathway (oxidative branch) I

- 3 S-Adenosyl-L-methionine ⇌ 4 H+ + 3 5-Methylthioadenosine + Nicotianamine in the cytosol_0. S adenosyl L methionine S adenosyl L methionine 3 amino 3 carboxypropyltransferase (EC 2.5.1.43), no gene assigned.
Subsystem: 2'-deoxymugineic acid phytosiderophore biosynthesis

- D-Ribulose5-phosphate → D-Arabinose5-phosphate in the cytosol_0. D arabinose 5 phosphate aldose ketose isomerase (EC 5.3.1.13), no gene assigned.
Subsystem: superpathway of (Kdo)2-lipid A biosynthesis

- NAD + CoA + 3MOP → CO2 + 2-Methylbutyryl-CoA + NADH in the cytosol_0. S 3 methyl 2 oxopentanoate NAD plus 2 oxidoreductase CoA methylbutanoylating (EC 1.2.1.-, 1.2.1.25), no gene assigned.
Subsystem: L-isoleucine degradation I